iEK1008 (mtefagh/sparseQFCA.jl): Glycerophospholipid metabolism
Organism: Mycobacterium tuberculosis H37Rv
12 reactions and 114 genes.
The model file names no subsystems; reactions are grouped by the subsystem or pathway that their identifiers have in BiGG, VMH, KEGG or MetaCyc, so a group may be only a fragment of its pathway.

reaction | equation | compartment | EC | gene rule | PMID
G16MTM2: Glycolipid 16-alpha-D-mannosyltransferase | Acyl phosphatidylinositol mannoside (tuberculosis) + GDP-D-mannose -> Acyl phosphatidylinositol mannoside di-mannose (tuberculosis) + GDP C10H12N5O11P2 + H+ | compartment | - | pimB [Rv2188c] | -
G3PD1ir: Glycerol 3 phosphate dehydrogenase  NAD | Dihydroxyacetone phosphate + H+ + NADH <-> Glycerol 3-phosphate + NAD+ | compartment | 1.1.1.8, 1.1.1.94 | gpdA2 [Rv2982c] | -
G3PAT160: Glycerol-3-phosphate acyltransferase (C16:0) | Glycerol 3-phosphate + Palmitoyl-ACP (n-C16:0ACP) -> 1-hexadecanoyl-sn-glycerol 3-phosphate + ACP | compartment | 2.3.1.15 | plsB2 [Rv2482c] | -
AGPAT160: 1-hexadecanoyl-sn-glycerol 3-phosphate O-acyltransferase (n-C16:0) | 5.93095e-19 1,4-alpha-D-glucan + 1-hexadecanoyl-sn-glycerol 3-phosphate + 20.2145 3-Methyl-2-oxobutanoate + 51.1297 ATP C10H12N5O13P3 + 2.38851e-08 (E,E,E,E,E,E,E,Z,Z) Decaprenyl diphosphate + 6.42066e-20 DUMP C9H11N2O8P + 49.8 Iron (Fe3+) + 665.644 Farnesyl diphosphate + 7.84711e-21 D-Glucose 6-phosphate + 20.2145 L-Glutamate + 0.0465409 GTP C10H12N5O14P3 + 7.93188 H+ + 0.280532 Hydroxymethylbilane + 56.9008 Indole + 5325.15 Isopentenyl diphosphate + 0.0249 Mycobactin S + 0.0249 Mycobactin T + 1.18234e-11 NADPH + Palmitoyl-ACP (n-C16:0ACP) + 16.2036 5-Phospho-alpha-D-ribose 1-diphosphate + 6.39488e-14 Pyruvate + 10.451 Alpha-D-Ribose 5-phosphate + 5.55934e-15 D-Ribulose 5-phosphate + 56.9008 L-Serine + 1.18234e-11 Oxidized thioredoxin + 8.59669 Trehalose + 8.30817 L-Tyrosine + 94.9563 UDPglucose + 14.9567 Uracil + 1.71563e-12 Urea CH4N2O + 3.30722e-16 Urea CH4N2O + 0.0465409 Uridine + 11.6979 Xanthine + 1.32974 D-Xylulose -> ACP + 51.1297 ADP C10H12N5O10P2 + 20.2145 2-Oxoglutarate + 6.39488e-14 L-Alanine + 1.71596e-12 CO2 + 6.42066e-20 DUDP C9H11N2O11P2 + 49.8 Iron (Fe3+) + 8.59669 D-Glucose 1-phosphate + 0.0465409 GDP C10H12N5O11P2 + 8.59669 D-Glucose + 17.8323 H2O + 9.30817 H+ + 1.18234e-11 NADP+ + 3.43192e-12 Ammonium + 1,2-dihexadecanoyl-sn-glycerol 3-phosphate + 41.2033 Phosphate + 5341.35 Diphosphate + 10.451 Pseudouridine 5 phosphate C9H11N2O9P + 1.18234e-11 Reduced thioredoxin + 7.84711e-21 Alpha,alpha'-Trehalose 6-phosphate + 56.9008 L-Tryptophan + 8.30817 L-Tyrosine + 665.644 Undecaprenyl diphosphate + 6.49146e-17 UDP C9H11N2O12P2 + 94.9563 UDPgalactose + 4.55224 UMP C9H11N2O9P + 0.280532 Uroporphyrinogen III + 19.2145 L-Valine + L-Valine + 11.6979 Xanthosine 5'-phosphate + 1.32974 D-Xylulose 5-phosphate | compartment | 2.3.1.51 | plsC [Rv2483c] and rpiB [Rv2465c] and trxB2 [Rv3913] and otsA [Rv3490] and Rv3401 and treZ [Rv1562c] and treY [Rv1563c] and treX [Rv1564c] and trpB [Rv1612] and trpA [Rv1613] and Rv2361c and galE1 [Rv3634c] and cmk [Rv1712] and pyrH [Rv2883c] and hemD [Rv0511] and upp [Rv3309c] and ureA [Rv1848] and ureB [Rv1849] and ureC [Rv1850] and ureF [Rv1851] and ureG [Rv1852] and ureD [Rv1853] and ilvE [Rv2210c] and irtA [Rv1348] and irtB [Rv1349] and viuB [Rv2895c] and aspB [Rv3565] and hpt [Rv3624c] and xylB [Rv0729] and Rv3300c | -
2AGPEAT180: 2-acyl-glycerophospho-ethanolamine acyltransferase (n-C18:0) | 1,2-Diacyl-sn-glycerol (dihexadecanoyl, n-C16:0) + 5.39693 1,4-alpha-D-glucan + (R)-2,3-Dihydroxy-3-methylpentanoate + 2-Demethylmenaquinol 8 + 2-C-methyl-D-erythritol 2,4-cyclodiphosphate + 2-Oxobutanoate + 1.11022e-16 3-(4-Hydroxyphenyl)pyruvate + 2.95657 3-Carboxy-3-hydroxy-4-methylpentanoate + 3-Dehydroquinate + 0.267075 (S)-3-Methyl-2-oxopentanoate + 0.0115542 4-Amino-2-methyl-5-phosphomethylpyrimidine + 0.906801 ACP + Acetate + 2.76844 Acetyl-CoA + N-Acetyl-L-glutamate + 5-Amino-1-(5-Phospho-D-ribosyl)imidazole-4-carboxamide + 0.203917 D-Alanine + (S)-2-Acetolactate + Adenosine 5'-phosphosulfate + 2 L-Aspartate + 33.3908 ATP C10H12N5O13P3 + Carbamoyl phosphate + 0.0115542 Chorismate + CMP C9H12N3O8P + 1.52056 CTP C9H12N3O14P3 + 0.147316 DADP C10H12N5O9P2 + DCDP C9H12N3O10P2 + 2589.67 (E,E,E,E,E,E,E,Z,Z) Decaprenyl diphosphate + Dihydroxyacetone phosphate + Dihydrolipoamide C8H17NOS2 + Dodecanoyl-CoA + 1.33366e-19 DUMP C9H11N2O8P + D-Erythrose 4-phosphate + D-erythro-1-(Imidazol-4-yl)glycerol 3-phosphate + 2 FAD + D-Fructose 1,6-bisphosphate + 0.123571 Oxidized ferredoxin + Iron (Fe3+) + 2 Ferrocytochrome c C42H53FeN8O6S2 + 55.2477 Farnesyl diphosphate + Fumarate + 5.68112e-20 D-Glucose 6-phosphate + 8.88178e-16 D-Glucosamine 1-phosphate + 4.76844 D-Glucosamine 6-phosphate + Geranylgeranyl diphosphate C20H33O7P2 + 2.01155 L-Glutamine + L-Glutamate 5-semialdehyde + 5.68958 L-Glutamate + GTP C10H12N5O14P3 + 6.58617 H+ + 3.07294 Bicarbonate + Hexadecanoate (n-C16:0) + 0.167582 Hydroxymethylbilane + 4.33681e-15 Hypoxanthine + 26.6649 Indole + 3031.66 Isopentenyl diphosphate + Potassium + D-Mannose 6-phosphate + 2 Methyl behenic acid + 0.0005 Mycobactin S + 0.0005 Mycobactin T + 1D-myo-Inositol 1-phosphate + 5,10-Methylenetetrahydrofolate + 2.92706 (S)-Methylmalonyl-CoA + 6.42677 NAD+ + 14.8119 NADPH + 0.5 O2 + Orotate C5H3N2O4 + 0.436647 1,2-sn-glycerol 3-phosphate + 0.0839122 1,2-sn-glycerol 3-phosphate + 2 Phosphoenolpyruvate + 0.0931989 Phenol palmitic acid ACP + 3.07294 Propanoyl-CoA + 1.4702 Prephenate + L-Proline + 5.5 5-Phospho-alpha-D-ribose 1-diphosphate + 53.0374 Pyruvate + 4.33681e-15 Alpha-D-Ribose 1-phosphate + 46.6094 Alpha-D-Ribose 5-phosphate + Riboflavin C17H20N4O6 + 3.04087e-15 D-Ribulose 5-phosphate + 26.6649 L-Serine + Shikimate 5-phosphate + Thiamin + 0.811941 Oxidized thioredoxin + 8.33875 Trehalose + 6.33095 L-Tyrosine + 150.993 UDPglucose + 48.1094 Uracil + 3.29818 Urea CH4N2O + 2.22045e-16 Urea CH4N2O + Uridine + 53.0301 L-Valine + Xanthine + 14.6503 D-Xylulose -> 1-Pyrroline-5-carboxylate + (S)-2-Aceto-2-hydroxybutanoate + 2-Dehydro-3-deoxy-D-arabino-heptonate 7-phosphate + 2-Demethylmenaquinone 8 + C'-(3-Indolyl)-glycerol 3-phosphate + 54.0301 3-Methyl-2-oxobutanoate + 1.11022e-16 4-Aminobenzoate + 0.0115542 4-amino-4-deoxychorismate + 4-Amino-5-hydroxymethyl-2-methylpyrimidine + 0.988446 4-Methyl-5-(2-phosphoethyl)-thiazole + N-Acetyl-L-glutamate 5-semialdehyde + 4.76844 N-Acetyl-D-glucosamine 1-phosphate + Acetyl phosphate + 29.484 ADP C10H12N5O10P2 + 6.63935 2-Oxoglutarate + Beta-Alanine + 52.0374 L-Alanine + 0.601958 D-Alanyl-D-alanine + 2.9068 AMP C10H12N5O7P + 0.436647 Cdp diacylglycerol (C16:0, C19:0) + 0.0839122 Cdp diacylglycerol (C19:0, C19:0) + CDP-1,2-dihexadecanoylglycerol + 17.7867 CO2 + 8.70665 CoA + Cytidine + 0.147316 DATP C10H12N5O12P3 + DCTP C9H12N3O13P3 + (S)-Dihydroorotate + 1.33366e-19 DUDP C9H11N2O11P2 + D-Fructose 6-phosphate + 2 FADH2 + 0.123571 Reduced ferredoxin + Iron (Fe3+) + 2 Ferricytochrome c C42H52FeN8O6S2 + FMN C17H19N4O9P + 9.33875 D-Glucose 1-phosphate + GDP C10H12N5O11P2 + 9.33875 D-Glucose + L-Glutamate 5-phosphate + 3.39693 Glycogen C6H10O5 + GMP C10H12N5O8P + 1-hydroxy-2-methyl-2-(E)-butenyl 4-diphosphate + 74.1436 H2O + 7.80115 H+ + L-Histidinol + 1.26707 L-Isoleucine + IMP C10H11N4O8P + Myo-Inositol + 4.33681e-15 Inosine + Potassium + 2.95657 L-Leucine + Lipoamide C8H15NOS2 + D-Mannose 1-phosphate + Methylglyoxal + 6.42677 NADH + 14.8119 NADP+ + 6.59636 Ammonium + Octanoyl-CoA (n-C8:0CoA) + Palmitoyl-ACP (n-C16:0ACP) + 3'-Phosphoadenylyl sulfate + 0.0931989 Phenol palmitic acid + 1.38778e-17 Phenol palmitic coenzyme A + L-Phenylalanine + 5.33615 Phosphate + 3042.59 Diphosphate + 5-[(5-phospho-1-deoxyribulos-1-ylamino)methylideneamino]-1-(5-phosphoribosyl)imidazole-4-carboxamide + L-Proline + 46.6094 Pseudouridine 5 phosphate C9H11N2O9P + skm + Succinate + 0.0617856 Succinyl-CoA + 2 Tetra-methyl octacosanoate + Tuberculosinyl diphosphate + 5,6,7,8-Tetrahydrofolate + 0.0115542 Thiamin monophosphate + 0.811941 Reduced thioredoxin + 5.68112e-20 Alpha,alpha'-Trehalose 6-phosphate + 26.6649 L-Tryptophan + 6.80115 L-Tyrosine + 2644.92 Undecaprenyl diphosphate + 150.993 UDPgalactose + 2.5 UMP C9H11N2O9P + 0.167582 Uroporphyrinogen III + UTP C9H11N2O15P3 + 1.43901e-46 L-Valine + 14.6503 D-Xylulose 5-phosphate | compartment | 2.3.1.40 | argB [Rv1654] and ilvB1 [Rv3003c] and ackA [Rv0409] and Rv0812 and trpG [Rv0013] and Rv1005c and Rv1286 and argC [Rv1652] and purH [Rv0957] and ddlA [Rv2981c] and alr [Rv3423c] and trpD [Rv2192c] and trpE [Rv1609] and panD [Rv3601c] and pyrB [Rv1380] and hisG [Rv2121c] and aroF [Rv2540c] and Rv1451 and ctaE [Rv2193] and ctaC [Rv2200c] and ctaD [Rv3043c] and Rv2252 and cdsA [Rv2881c] and cdsA [Rv2881c] and cdsA [Rv2881c] and aroG [Rv2178c] and ilvD [Rv0189c] and ilvD [Rv0189c] and pyrC [Rv1381] and aroD [Rv2537c] and fadB4 [Rv3141] and fadA6 [Rv3556c] and echA21 [Rv3774] and fadE35 [Rv3797] and fadB4 [Rv3141] and fadA6 [Rv3556c] and echA21 [Rv3774] and fadE35 [Rv3797] and mas [Rv2940c] and mas [Rv2940c] and mas [Rv2940c] and cysQ [Rv2131c] and sdhC [Rv3316] and sdhD [Rv3317] and sdhA [Rv3318] and sdhB [Rv3319] and glgB [Rv1326c] and Rv3031 and proB [Rv2439c] and guaA [Rv3396c] and hisB [Rv1601] and hisC2 [Rv3772] and hisB [Rv1601] and trpC [Rv1611] and ilvE [Rv2210c] and purH [Rv0957] and leuB [Rv2995c] and leuD [Rv2987c] and leuC [Rv2988c] and leuD [Rv2987c] and leuC [Rv2988c] and leuA [Rv3710] and ilvC [Rv3001c] and Rv2454c and Rv2455c and ilvE [Rv2210c] and suhB [Rv2701c] and folD [Rv3356c] and folD [Rv3356c] and Rv3236c and yjcE [Rv2287] and ndkA [Rv2445c] and ndkA [Rv2445c] and ndkA [Rv2445c] and pyrF [Rv1385] and pyrE [Rv0382c] and Rv0843 and mrsA [Rv3441c] and aspB [Rv3565] and pmmB [Rv3308] and thiD [Rv0422c] and accD5 [Rv3280] and accE5 [Rv3281] and accA3 [Rv3285] and tyrA [Rv3754] and pheA [Rv3838c] and hisA [Rv1603] and hisI [Rv1606] and hisE [Rv2122c] and hisA [Rv1603] and aroA [Rv3227] and deoD [Rv3307] and ribF [Rv2786c] and rpiB [Rv2465c] and aroE [Rv2552c] and Rv3377c and thiE [Rv0414c] and trxB2 [Rv3913] and otsA [Rv3490] and Rv3401 and treZ [Rv1562c] and treY [Rv1563c] and treX [Rv1564c] and trpB [Rv1612] and trpA [Rv1613] and aspB [Rv3565] and Rv2361c and galE1 [Rv3634c] and cmk [Rv1712] and pyrH [Rv2883c] and hemD [Rv0511] and upp [Rv3309c] and ureA [Rv1848] and ureB [Rv1849] and ureC [Rv1850] and ureF [Rv1851] and ureG [Rv1852] and ureD [Rv1853] and ilvE [Rv2210c] and irtA [Rv1348] and irtB [Rv1349] and viuB [Rv2895c] and aspB [Rv3565] and hpt [Rv3624c] and xylB [Rv0729] and Rv3300c | -
CDPPT160 | 5.50862e-18 1,4-alpha-D-glucan + 0.0865793 3-Methyl-2-oxobutanoate + 32594.7 ATP C10H12N5O13P3 + CDP-1,2-dihexadecanoylglycerol + 4898.06 (E,E,E,E,E,E,E,Z,Z) Decaprenyl diphosphate + 32574.5 DUMP C9H11N2O8P + 19.225 Iron (Fe3+) + 5.56244 Farnesyl diphosphate + 8.96178e-20 D-Glucose 6-phosphate + 0.0880093 L-Glutamate + 2.15662 GTP C10H12N5O14P3 + 18.8123 H2O + 52.5754 H+ + 1.97359 Hydroxymethylbilane + 5.38454e-14 Indole + Myo-Inositol + 4942.56 Isopentenyl diphosphate + 0.0096125 Mycobactin S + 0.0096125 Mycobactin T + 16.4387 NADPH + 397.815 5-Phospho-alpha-D-ribose 1-diphosphate + 0.00143001 Pyruvate + 2.68961e-13 Alpha-D-Ribose 5-phosphate + 2.95823e-30 D-Ribulose 5-phosphate + 5.38454e-14 L-Serine + 16.4387 Oxidized thioredoxin + 4.87389 Trehalose + 41.1453 L-Tyrosine + 145.842 UDPglucose + 240.389 Uracil + 1.01224 Urea CH4N2O + 2.15662 Uridine + 157.426 Xanthine + 0.961477 D-Xylulose -> 1,2-Diacyl-sn-glycerol (dihexadecanoyl, n-C16:0) + 32594.7 ADP C10H12N5O10P2 + 0.0880093 2-Oxoglutarate + 0.00143001 L-Alanine + CMP C9H12N3O8P + 0.560896 CO2 + 32574.5 DUDP C9H11N2O11P2 + 19.225 Iron (Fe3+) + 4.87389 D-Glucose 1-phosphate + 2.15662 GDP C10H12N5O11P2 + 4.87389 D-Glucose + 40.1331 H+ + 1D-myo-Inositol 1-phosphate + 16.4387 NADP+ + 1.12179 Ammonium + 14.3511 Phosphate + 5340.38 Diphosphate + 2.68961e-13 Pseudouridine 5 phosphate C9H11N2O9P + 16.4387 Reduced thioredoxin + 8.96178e-20 Alpha,alpha'-Trehalose 6-phosphate + 5.38454e-14 L-Tryptophan + 41.1453 L-Tyrosine + 4903.62 Undecaprenyl diphosphate + 8.96178e-20 UDP C9H11N2O12P2 + 145.842 UDPgalactose + 242.545 UMP C9H11N2O9P + 1.97359 Uroporphyrinogen III + 0.451348 Urea CH4N2O + 0.0865793 L-Valine + 157.426 Xanthosine 5'-phosphate + 0.961477 D-Xylulose 5-phosphate | compartment | - | pgsA1 [Rv2612c] and Rv1755c and rpiB [Rv2465c] and trxB2 [Rv3913] and otsA [Rv3490] and Rv3401 and treZ [Rv1562c] and treY [Rv1563c] and treX [Rv1564c] and trpB [Rv1612] and trpA [Rv1613] and Rv2361c and galE1 [Rv3634c] and hemD [Rv0511] and upp [Rv3309c] and ureA [Rv1848] and ureB [Rv1849] and ureC [Rv1850] and ureF [Rv1851] and ureG [Rv1852] and ureD [Rv1853] and ilvE [Rv2210c] and irtA [Rv1348] and irtB [Rv1349] and viuB [Rv2895c] and aspB [Rv3565] and hpt [Rv3624c] and xylB [Rv0729] and Rv3300c | -
2AGPEAT160: 2-acyl-glycerophospho-ethanolamine acyltransferase (n-C16:0) | 1,2-Diacyl-sn-glycerol (dihexadecanoyl, n-C16:0) + 1,4-alpha-D-glucan + (R)-2,3-Dihydroxy-3-methylpentanoate + 2-Acyl-sn-glycero-3-phosphoethanolamine (n-C16:0) + 2-Demethylmenaquinol 8 + 2-C-methyl-D-erythritol 2,4-cyclodiphosphate + 2-Oxobutanoate + 1 3-Carboxy-3-hydroxy-4-methylpentanoate + 3-Dehydroquinate + 0.0115542 4-Amino-2-methyl-5-phosphomethylpyrimidine + Acetate + N-Acetyl-L-glutamate + 5-Amino-1-(5-Phospho-D-ribosyl)imidazole-4-carboxamide + D-Alanine + 0.830339 L-Alanine + (S)-2-Acetolactate + Adenosine 5'-phosphosulfate + 2 L-Aspartate + 25.0652 ATP C10H12N5O13P3 + Carbamoyl phosphate + Chorismate + CMP C9H12N3O8P + 2.47257 CTP C9H12N3O14P3 + 0.147316 DADP C10H12N5O9P2 + DCDP C9H12N3O10P2 + 1271.86 (E,E,E,E,E,E,E,Z,Z) Decaprenyl diphosphate + Dihydroxyacetone phosphate + Dihydrolipoamide C8H17NOS2 + Dodecanoyl-CoA + 2.06701e-19 DUMP C9H11N2O8P + D-Erythrose 4-phosphate + D-erythro-1-(Imidazol-4-yl)glycerol 3-phosphate + 2 FAD + D-Fructose 1,6-bisphosphate + 2 Oxidized ferredoxin + Iron (Fe3+) + 2 Ferrocytochrome c C42H53FeN8O6S2 + 69.1362 Farnesyl diphosphate + Fumarate + D-Glucose 6-phosphate + D-Glucosamine 6-phosphate + Geranylgeranyl diphosphate C20H33O7P2 + 3 L-Glutamine + L-Glutamate 5-semialdehyde + 3.35949 L-Glutamate + GTP C10H12N5O14P3 + 17.1639 H+ + 5 Bicarbonate + 2 Hexadecanoate (n-C16:0) + 0.556378 Hydroxymethylbilane + Hypoxanthine + 26.6649 Indole + 1824.95 Isopentenyl diphosphate + Potassium + D-Mannose 6-phosphate + 2 Methyl behenic acid + 0.0005 Mycobactin S + 0.0005 Mycobactin T + 1D-myo-Inositol 1-phosphate + 5,10-Methylenetetrahydrofolate + (S)-Methylmalonyl-CoA + 5 NAD+ + 15 NADPH + 0.5 O2 + Orotate C5H3N2O4 + 1,2-sn-glycerol 3-phosphate + 1,2-sn-glycerol 3-phosphate + 2 Phosphoenolpyruvate + Phenol palmitic acid ACP + 5 Propanoyl-CoA + 2 Prephenate + L-Proline + 5.5 5-Phospho-alpha-D-ribose 1-diphosphate + Alpha-D-Ribose 1-phosphate + 18.6119 Alpha-D-Ribose 5-phosphate + Riboflavin C17H20N4O6 + 5.16293e-16 D-Ribulose 5-phosphate + 26.6649 L-Serine + Shikimate 5-phosphate + Thiamin + Oxidized thioredoxin + 7.1687 Trehalose + 9.54198 L-Tyrosine + 112.522 UDPglucose + 20.1119 Uracil + 1.02205 Urea CH4N2O + Urea CH4N2O + Uridine + Xanthine + 4.90631 D-Xylulose -> 1-Pyrroline-5-carboxylate + (S)-2-Aceto-2-hydroxybutanoate + 2-Dehydro-3-deoxy-D-arabino-heptonate 7-phosphate + 2-Demethylmenaquinone 8 + C'-(3-Indolyl)-glycerol 3-phosphate + 0.81017 3-Methyl-2-oxobutanoate + 4-Aminobenzoate + 4-Amino-5-hydroxymethyl-2-methylpyrimidine + 0.988446 4-Methyl-5-(2-phosphoethyl)-thiazole + 1 Acetyl-CoA + N-Acetyl-L-glutamate 5-semialdehyde + N-Acetyl-D-glucosamine 1-phosphate + Acetyl phosphate + 22.0652 ADP C10H12N5O10P2 + 4.35949 2-Oxoglutarate + Beta-Alanine + D-Alanyl-D-alanine + 2 AMP C10H12N5O7P + Cdp diacylglycerol (C16:0, C19:0) + Cdp diacylglycerol (C19:0, C19:0) + 0.472572 CDP-1,2-dihexadecanoylglycerol + 16.0221 CO2 + 4 CoA + Cytidine + 0.147316 DATP C10H12N5O12P3 + DCTP C9H12N3O13P3 + (S)-Dihydroorotate + 2.06701e-19 DUDP C9H11N2O11P2 + D-Fructose 6-phosphate + 2 FADH2 + 2 Reduced ferredoxin + Iron (Fe3+) + 2 Ferricytochrome c C42H52FeN8O6S2 + FMN C17H19N4O9P + 7.1687 D-Glucose 1-phosphate + GDP C10H12N5O11P2 + 7.1687 D-Glucose + L-Glutamate 5-phosphate + Glycogen C6H10O5 + GMP C10H12N5O8P + 1-hydroxy-2-methyl-2-(E)-butenyl 4-diphosphate + 49.8111 H2O + 10.542 H+ + L-Histidinol + L-Isoleucine + IMP C10H11N4O8P + Myo-Inositol + Inosine + Potassium + L-Leucine + Lipoamide C8H15NOS2 + D-Mannose 1-phosphate + Methylglyoxal + 5 NADH + 15 NADP+ + 4.0441 Ammonium + Octanoyl-CoA (n-C8:0CoA) + 0.527428 1,2-dihexadecanoyl-sn-glycerol 3-phosphate + Palmitoyl-ACP (n-C16:0ACP) + 3'-Phosphoadenylyl sulfate + Phosphatidylethanolamine (dihexadecanoyl, n-C16:0) + Phenol palmitic acid + L-Phenylalanine + 10.8313 Phosphate + 1835.94 Diphosphate + 5-[(5-phospho-1-deoxyribulos-1-ylamino)methylideneamino]-1-(5-phosphoribosyl)imidazole-4-carboxamide + L-Proline + 18.6119 Pseudouridine 5 phosphate C9H11N2O9P + 0.830339 Pyruvate + skm + Succinate + Succinyl-CoA + 2 Tetra-methyl octacosanoate + Tuberculosinyl diphosphate + 5,6,7,8-Tetrahydrofolate + 0.0115542 Thiamin monophosphate + Reduced thioredoxin + Alpha,alpha'-Trehalose 6-phosphate + 26.6649 L-Tryptophan + 10.542 L-Tyrosine + 1341 Undecaprenyl diphosphate + UDP C9H11N2O12P2 + 111.522 UDPgalactose + 2.5 UMP C9H11N2O9P + 0.556378 Uroporphyrinogen III + UTP C9H11N2O15P3 + 0.18983 L-Valine + 3.23458e-48 L-Valine + 4.90631 D-Xylulose 5-phosphate | compartment | 2.3.1.40 | argB [Rv1654] and ilvB1 [Rv3003c] and ackA [Rv0409] and Rv0812 and trpG [Rv0013] and Rv1005c and Rv1286 and argC [Rv1652] and purH [Rv0957] and ddlA [Rv2981c] and alr [Rv3423c] and trpD [Rv2192c] and trpE [Rv1609] and panD [Rv3601c] and pyrB [Rv1380] and hisG [Rv2121c] and aroF [Rv2540c] and Rv1451 and ctaE [Rv2193] and ctaC [Rv2200c] and ctaD [Rv3043c] and Rv2252 and cdsA [Rv2881c] and cdsA [Rv2881c] and cdsA [Rv2881c] and aroG [Rv2178c] and ilvD [Rv0189c] and ilvD [Rv0189c] and pyrC [Rv1381] and aroD [Rv2537c] and fadB4 [Rv3141] and fadA6 [Rv3556c] and echA21 [Rv3774] and fadE35 [Rv3797] and fadB4 [Rv3141] and fadA6 [Rv3556c] and echA21 [Rv3774] and fadE35 [Rv3797] and mas [Rv2940c] and mas [Rv2940c] and mas [Rv2940c] and cysQ [Rv2131c] and sdhC [Rv3316] and sdhD [Rv3317] and sdhA [Rv3318] and sdhB [Rv3319] and glgB [Rv1326c] and Rv3031 and proB [Rv2439c] and guaA [Rv3396c] and hisB [Rv1601] and hisC2 [Rv3772] and hisB [Rv1601] and trpC [Rv1611] and ilvE [Rv2210c] and purH [Rv0957] and leuB [Rv2995c] and leuD [Rv2987c] and leuC [Rv2988c] and leuD [Rv2987c] and leuC [Rv2988c] and leuA [Rv3710] and ilvC [Rv3001c] and Rv2454c and Rv2455c and ilvE [Rv2210c] and suhB [Rv2701c] and folD [Rv3356c] and folD [Rv3356c] and Rv3236c and yjcE [Rv2287] and ndkA [Rv2445c] and ndkA [Rv2445c] and ndkA [Rv2445c] and pyrF [Rv1385] and pyrE [Rv0382c] and Rv0843 and mrsA [Rv3441c] and aspB [Rv3565] and pmmB [Rv3308] and thiD [Rv0422c] and accD5 [Rv3280] and accE5 [Rv3281] and accA3 [Rv3285] and tyrA [Rv3754] and pheA [Rv3838c] and hisA [Rv1603] and hisI [Rv1606] and hisE [Rv2122c] and hisA [Rv1603] and aroA [Rv3227] and deoD [Rv3307] and ribF [Rv2786c] and rpiB [Rv2465c] and aroE [Rv2552c] and Rv3377c and thiE [Rv0414c] and trxB2 [Rv3913] and otsA [Rv3490] and Rv3401 and treZ [Rv1562c] and treY [Rv1563c] and treX [Rv1564c] and trpB [Rv1612] and trpA [Rv1613] and aspB [Rv3565] and Rv2361c and galE1 [Rv3634c] and cmk [Rv1712] and pyrH [Rv2883c] and hemD [Rv0511] and upp [Rv3309c] and ureA [Rv1848] and ureB [Rv1849] and ureC [Rv1850] and ureF [Rv1851] and ureG [Rv1852] and ureD [Rv1853] and ilvE [Rv2210c] and irtA [Rv1348] and irtB [Rv1349] and viuB [Rv2895c] and aspB [Rv3565] and hpt [Rv3624c] and xylB [Rv0729] and Rv3300c | -
CDAPPA160190: CDP-Diacylglycerol pyrophostatase (C16:0, C19:0) | 5.53143e-19 1,4-alpha-D-glucan + 5.57887e-14 3-Methyl-2-oxobutanoate + 2.69019 ATP C10H12N5O13P3 + Cdp diacylglycerol (C16:0, C19:0) + 1833.27 (E,E,E,E,E,E,E,Z,Z) Decaprenyl diphosphate + 4.58481e-20 DUMP C9H11N2O8P + 1 Iron (Fe3+) + 8.52651e-14 Farnesyl diphosphate + 6.57924e-19 D-Glucose 6-phosphate + 6.99996e-14 L-Glutamate + 6.44023 GTP C10H12N5O14P3 + 12.1792 H+ + 1.11022e-16 Hydroxymethylbilane + 6.9354e-15 Indole + 1833.27 Isopentenyl diphosphate + 0.0005 Mycobactin S + 0.0005 Mycobactin T + 12.9334 NADPH + 7.65435 Phosphate + 11.6662 5-Phospho-alpha-D-ribose 1-diphosphate + 1.42109e-14 Pyruvate + 23.5225 Alpha-D-Ribose 5-phosphate + 2.46189e-15 D-Ribulose 5-phosphate + 6.9354e-15 L-Serine + 12.9334 Oxidized thioredoxin + 8.65435 Trehalose + 7.29596 L-Tyrosine + 17.8482 UDPglucose + 29.8502 Uracil + 1.04016 Urea CH4N2O + 1.80848e-15 Urea CH4N2O + 6.44023 Uridine + 5.33851 Xanthine + 1.69019 D-Xylulose -> 2.69019 ADP C10H12N5O10P2 + 6.99996e-14 2-Oxoglutarate + 1.42109e-14 L-Alanine + CMP C9H12N3O8P + 1.04016 CO2 + 4.58481e-20 DUDP C9H11N2O11P2 + 1 Iron (Fe3+) + 8.65435 D-Glucose 1-phosphate + 6.44023 GDP C10H12N5O11P2 + 8.65435 D-Glucose + 20.4823 H2O + 7.29596 H+ + 12.9334 NADP+ + 2.08031 Ammonium + 1,2-sn-glycerol 3-phosphate + 1844.94 Diphosphate + 23.5225 Pseudouridine 5 phosphate C9H11N2O9P + 12.9334 Reduced thioredoxin + 6.57924e-19 Alpha,alpha'-Trehalose 6-phosphate + 6.9354e-15 L-Tryptophan + 7.29596 L-Tyrosine + 1833.27 Undecaprenyl diphosphate + 6.57924e-19 UDP C9H11N2O12P2 + 17.8482 UDPgalactose + 12.7679 UMP C9H11N2O9P + 1.11022e-16 Uroporphyrinogen III + 5.57887e-14 L-Valine + 5.33851 Xanthosine 5'-phosphate + 1.69019 D-Xylulose 5-phosphate | compartment | - | cdh [Rv2289] and rpiB [Rv2465c] and trxB2 [Rv3913] and otsA [Rv3490] and Rv3401 and treZ [Rv1562c] and treY [Rv1563c] and treX [Rv1564c] and trpB [Rv1612] and trpA [Rv1613] and Rv2361c and galE1 [Rv3634c] and hemD [Rv0511] and upp [Rv3309c] and ureA [Rv1848] and ureB [Rv1849] and ureC [Rv1850] and ureF [Rv1851] and ureG [Rv1852] and ureD [Rv1853] and ilvE [Rv2210c] and irtA [Rv1348] and irtB [Rv1349] and viuB [Rv2895c] and aspB [Rv3565] and hpt [Rv3624c] and xylB [Rv0729] and Rv3300c | -
CDAPPA190 | 2.6963e-33 1,4-alpha-D-glucan + 2.81814 ATP C10H12N5O13P3 + Cdp diacylglycerol (C19:0, C19:0) + 408.761 (E,E,E,E,E,E,E,Z,Z) Decaprenyl diphosphate + 8.3888e-20 DUMP C9H11N2O8P + 1 Iron (Fe3+) + 5.56244 Farnesyl diphosphate + 1.38516e-19 D-Glucose 6-phosphate + 4.60743e-15 L-Glutamate + 7.1503 GTP C10H12N5O14P3 + 46.8864 H+ + 0.498773 Hydroxymethylbilane + 228.835 Indole + 453.261 Isopentenyl diphosphate + 0.0005 Mycobactin S + 0.0005 Mycobactin T + 4.36283 NADPH + 6.63724 Phosphate + 19.4642 5-Phospho-alpha-D-ribose 1-diphosphate + 0.121213 Pyruvate + 18.1923 Alpha-D-Ribose 5-phosphate + 5.16293e-16 D-Ribulose 5-phosphate + 228.835 L-Serine + 4.36283 Oxidized thioredoxin + 7.63724 Trehalose + 48.6789 L-Tyrosine + 82.0144 UDPglucose + 32.318 Uracil + 2.40659 Urea CH4N2O + 3.35706e-16 Urea CH4N2O + 7.1503 Uridine + 0.121213 L-Valine + 5.33851 Xanthine + 1.81814 D-Xylulose -> 0.121213 3-Methyl-2-oxobutanoate + 2.81814 ADP C10H12N5O10P2 + 4.60743e-15 2-Oxoglutarate + 0.121213 L-Alanine + CMP C9H12N3O8P + 2.40659 CO2 + 8.3888e-20 DUDP C9H11N2O11P2 + 1 Iron (Fe3+) + 7.63724 D-Glucose 1-phosphate + 7.1503 GDP C10H12N5O11P2 + 7.63724 D-Glucose + 243.12 H2O + 48.6789 H+ + 4.36283 NADP+ + 4.81317 Ammonium + 1,2-sn-glycerol 3-phosphate + 472.725 Diphosphate + 18.1923 Pseudouridine 5 phosphate C9H11N2O9P + 4.36283 Reduced thioredoxin + 1.38516e-19 Alpha,alpha'-Trehalose 6-phosphate + 228.835 L-Tryptophan + 48.6789 L-Tyrosine + 414.324 Undecaprenyl diphosphate + 1.38516e-19 UDP C9H11N2O12P2 + 82.0144 UDPgalactose + 21.2759 UMP C9H11N2O9P + 0.498773 Uroporphyrinogen III + 5.33851 Xanthosine 5'-phosphate + 1.81814 D-Xylulose 5-phosphate | compartment | - | cdh [Rv2289] and rpiB [Rv2465c] and trxB2 [Rv3913] and otsA [Rv3490] and Rv3401 and treZ [Rv1562c] and treY [Rv1563c] and treX [Rv1564c] and trpB [Rv1612] and trpA [Rv1613] and Rv2361c and galE1 [Rv3634c] and hemD [Rv0511] and upp [Rv3309c] and ureA [Rv1848] and ureB [Rv1849] and ureC [Rv1850] and ureF [Rv1851] and ureG [Rv1852] and ureD [Rv1853] and ilvE [Rv2210c] and irtA [Rv1348] and irtB [Rv1349] and viuB [Rv2895c] and aspB [Rv3565] and hpt [Rv3624c] and xylB [Rv0729] and Rv3300c | -
CDAPPA160: CDP-Diacylglycerol pyrophostatase (n-C16:0) | 8.90743e-33 1,4-alpha-D-glucan + 0.182323 3-Methyl-2-oxobutanoate + 1.40898 ATP C10H12N5O13P3 + CDP-1,2-dihexadecanoylglycerol + 1.76396e-09 (E,E,E,E,E,E,E,Z,Z) Decaprenyl diphosphate + DUMP C9H11N2O8P + 1.77636e-13 Iron (Fe3+) + 120.384 Farnesyl diphosphate + 2.77387e-20 D-Glucose 6-phosphate + 0.283246 L-Glutamate + 4.94843 GTP C10H12N5O14P3 + 2.12845 H+ + 0.16463 Hydroxymethylbilane + 56.7939 Indole + 963.07 Isopentenyl diphosphate + 8.88178e-17 Mycobactin S + 8.88178e-17 Mycobactin T + 6.8418e-13 NADPH + 1.49026 Phosphate + 40.513 5-Phospho-alpha-D-ribose 1-diphosphate + 0.100923 Pyruvate + 2.62134 Alpha-D-Ribose 5-phosphate + 9.5949e-16 D-Ribulose 5-phosphate + 56.7939 L-Serine + 6.8418e-13 Oxidized thioredoxin + 1.49026 Trehalose + 6.08423 L-Tyrosine + 8993.12 UDPglucose + 12.6552 Uracil + 1.70081 Urea CH4N2O + 4.56547e-16 Urea CH4N2O + 4.94843 Uridine + 30.4791 Xanthine + 0.408978 D-Xylulose -> 1.40898 ADP C10H12N5O10P2 + 0.283246 2-Oxoglutarate + 0.100923 L-Alanine + CMP C9H12N3O8P + 1.70081 CO2 + DUDP C9H11N2O11P2 + 1.77636e-13 Iron (Fe3+) + 1.49026 D-Glucose 1-phosphate + 4.94843 GDP C10H12N5O11P2 + 1.49026 D-Glucose + 56.879 H2O + 6.08423 H+ + 6.8418e-13 NADP+ + 3.40163 Ammonium + 1,2-dihexadecanoyl-sn-glycerol 3-phosphate + 1003.58 Diphosphate + 2.62134 Pseudouridine 5 phosphate C9H11N2O9P + 6.8418e-13 Reduced thioredoxin + 2.77387e-20 Alpha,alpha'-Trehalose 6-phosphate + 56.7939 L-Tryptophan + 6.08423 L-Tyrosine + 120.384 Undecaprenyl diphosphate + 2.77387e-20 UDP C9H11N2O12P2 + 8993.12 UDPgalactose + 14.9823 UMP C9H11N2O9P + 0.16463 Uroporphyrinogen III + 0.182323 L-Valine + 4.28058e-47 L-Valine + 30.4791 Xanthosine 5'-phosphate + 0.408978 D-Xylulose 5-phosphate | compartment | 3.6.1.26 | cdh [Rv2289] and rpiB [Rv2465c] and trxB2 [Rv3913] and otsA [Rv3490] and Rv3401 and treZ [Rv1562c] and treY [Rv1563c] and treX [Rv1564c] and trpB [Rv1612] and trpA [Rv1613] and Rv2361c and galE1 [Rv3634c] and hemD [Rv0511] and upp [Rv3309c] and ureA [Rv1848] and ureB [Rv1849] and ureC [Rv1850] and ureF [Rv1851] and ureG [Rv1852] and ureD [Rv1853] and ilvE [Rv2210c] and irtA [Rv1348] and irtB [Rv1349] and viuB [Rv2895c] and aspB [Rv3565] and hpt [Rv3624c] and xylB [Rv0729] and Rv3300c | -
PAPA160: Phosphatidate phosphatase (n-C16:0) | H2O + 1,2-dihexadecanoyl-sn-glycerol 3-phosphate -> 1,2-Diacyl-sn-glycerol (dihexadecanoyl, n-C16:0) + Phosphate | compartment | 3.1.3.4 | Rv1755c | -
PSD160: Phosphatidylserine decarboxylase (n-C16:0) | CDP-1,2-dihexadecanoylglycerol + L-Serine -> CMP C9H12N3O8P + CO2 + Phosphatidylethanolamine (dihexadecanoyl, n-C16:0) | compartment | 4.1.1.65 | psd [Rv0437c] and pssA [Rv0436c] | -

Genes: plsC, rpiB, trxB2, otsA, Rv3401, treZ, treY, treX, trpB, trpA, Rv2361c, galE1, cmk, pyrH, hemD, upp, ureA, ureB, ureC, ureF, ureG, ureD, ilvE, irtA, irtB, viuB, aspB, hpt, xylB, Rv3300c, cdh, pgsA1, Rv1755c, argB, ilvB1, ackA, Rv0812, trpG, Rv1005c, Rv1286, argC, purH, ddlA, alr, trpD, trpE, panD, pyrB, hisG, aroF, Rv1451, ctaE, ctaC, ctaD, Rv2252, cdsA, aroG, ilvD, pyrC, aroD, fadB4, fadA6, echA21, fadE35, mas, cysQ, sdhC, sdhD, sdhA, sdhB, glgB, Rv3031, proB, guaA, hisB, hisC2, trpC, leuB, leuD, leuC, leuA, ilvC, Rv2454c, Rv2455c, suhB, folD, Rv3236c, yjcE, ndkA, pyrF, pyrE, Rv0843, mrsA, pmmB, thiD, accD5, accE5, accA3, tyrA, pheA, hisA, hisI, hisE, aroA, deoD, ribF, aroE, Rv3377c, thiE, pimB, plsB2, psd, pssA, gpdA2